Pathway: Metabolic pathways - Coccomyxa subellipsoidea (part 5 of 11)
KEGG pathway csl01100
Organism: Coccomyxa subellipsoidea (Eukaryotes > Plants > Green algae > Trebouxiophyceae)
Projected from a reference pathway through KEGG orthologs, so not all of it need apply to this organism.

Cholesterol biosynthesis, FPP => cholesterol (module M00101, partly present)
1. trans,trans-Farnesyl diphosphate <=> Presqualene diphosphate. 2 trans,trans-Farnesyl diphosphate <=> Diphosphate + Presqualene diphosphate (R00702, EC 2.5.1.21). Catalysed by farnesyl-diphosphate farnesyltransferase: COCSUDRAFT_35284.
2. Presqualene diphosphate <=> Squalene. Presqualene diphosphate + NADPH + H+ <=> Diphosphate + Squalene + NADP+ (R02872, EC 2.5.1.21). Catalysed by farnesyl-diphosphate farnesyltransferase: COCSUDRAFT_35284.
3. Squalene <=> (S)-2,3-Epoxysqualene. Squalene + Oxygen + [Reduced NADPH---hemoprotein reductase] <=> (S)-2,3-Epoxysqualene + [Oxidized NADPH---hemoprotein reductase] + H2O (R02874, EC 1.14.14.17). Catalysed by squalene monooxygenase: COCSUDRAFT_53930.
4. (S)-2,3-Epoxysqualene <=> Lanosterol. Reaction R03199. No gene is listed for this step.
5. Lanosterol <=> 4,4-Dimethyl-5alpha-cholesta-8,14,24-trien-3beta-ol. Lanosterol + 3 [Reduced NADPH---hemoprotein reductase] + 3 Oxygen <=> 4,4-Dimethyl-5alpha-cholesta-8,14,24-trien-3beta-ol + Formate + 3 [Oxidized NADPH---hemoprotein reductase] + 4 H2O (R05640, EC 1.14.14.154). Catalysed by sterol 14alpha-demethylase: COCSUDRAFT_54016.
6. 4,4-Dimethyl-5alpha-cholesta-8,14,24-trien-3beta-ol <=> 14-Demethyllanosterol. Reaction R05639. No gene is listed for this step.
7. 14-Demethyllanosterol <=> 4alpha-Methylzymosterol-4-carboxylate. Reaction R07509. No gene is listed for this step.
8. 4alpha-Methylzymosterol-4-carboxylate <=> 3-Keto-4-methylzymosterol. 4alpha-Methylzymosterol-4-carboxylate + NADP+ <=> 3-Keto-4-methylzymosterol + NADPH + H+ + CO2 (R07494, EC 1.1.1.170). Catalysed by sterol-4alpha-carboxylate 3-dehydrogenase (decarboxylating): COCSUDRAFT_54657.
9. 3-Keto-4-methylzymosterol <=> 4alpha-Methylzymosterol. Reaction R07495. No gene is listed for this step.
10. 4alpha-Methylzymosterol <=> 4alpha-Carboxy-5alpha-cholesta-8,24-dien-3beta-ol. Reaction R12403. No gene is listed for this step.
11. 4alpha-Carboxy-5alpha-cholesta-8,24-dien-3beta-ol <=> Zymosterone. 4alpha-Carboxy-5alpha-cholesta-8,24-dien-3beta-ol + NADP+ <=> Zymosterone + NADPH + H+ + CO2 (R12404, EC 1.1.1.170). Catalysed by sterol-4alpha-carboxylate 3-dehydrogenase (decarboxylating): COCSUDRAFT_54657.
12. Zymosterone <=> Zymosterol. Reaction R12405. No gene is listed for this step.
13. Zymosterol <=> 5alpha-Cholest-8-en-3beta-ol. Reaction R07498. No gene is listed for this step.
14. 5alpha-Cholest-8-en-3beta-ol <=> Lathosterol. Lathosterol <=> 5alpha-Cholest-8-en-3beta-ol (R03353, EC 5.3.3.5). Catalysed by cholestenol Delta-isomerase: COCSUDRAFT_13584.
15. Lathosterol <=> 7-Dehydrocholesterol. Lathosterol + 2 Ferrocytochrome b5 + Oxygen + 2 H+ <=> 7-Dehydrocholesterol + 2 Ferricytochrome b5 + 2 H2O (R07215, EC 1.14.19.20). Catalysed by Delta7-sterol 5-desaturase: COCSUDRAFT_15746.
16. 7-Dehydrocholesterol <=> Cholesterol. Cholesterol + NAD+ <=> 7-Dehydrocholesterol + NADH + H+ (R01451, EC 1.3.1.21). Catalysed by 7-dehydrocholesterol reductase: COCSUDRAFT_40065. Alternatively: Cholesterol + NADP+ <=> 7-Dehydrocholesterol + NADPH + H+ (R01456, EC 1.3.1.21). Catalysed by 7-dehydrocholesterol reductase: COCSUDRAFT_40065.

De novo purine biosynthesis, PRPP + glutamine => IMP (module M00048, partly present)
1. 5-Phospho-alpha-D-ribose 1-diphosphate + L-Glutamine <=> 5-Phosphoribosylamine. Reaction R01072. No gene is listed for this step.
2. 5-Phosphoribosylamine <=> 5'-Phosphoribosylglycinamide. ATP + 5-Phosphoribosylamine + Glycine <=> ADP + Orthophosphate + 5'-Phosphoribosylglycinamide (R04144, EC 6.3.4.13). Catalysed by phosphoribosylamine---glycine ligase: COCSUDRAFT_36993.
3. 5'-Phosphoribosylglycinamide <=> 5'-Phosphoribosyl-N-formylglycinamide. 10-Formyltetrahydrofolate + 5'-Phosphoribosylglycinamide <=> Tetrahydrofolate + 5'-Phosphoribosyl-N-formylglycinamide (R04325, EC 2.1.2.2). Catalysed by phosphoribosylglycinamide formyltransferase: COCSUDRAFT_29024.
4. 5'-Phosphoribosyl-N-formylglycinamide <=> 2-(Formamido)-N1-(5'-phosphoribosyl)acetamidine. ATP + 5'-Phosphoribosyl-N-formylglycinamide + L-Glutamine + H2O <=> ADP + Orthophosphate + 2-(Formamido)-N1-(5'-phosphoribosyl)acetamidine + L-Glutamate (R04463, EC 6.3.5.3). Catalysed by phosphoribosylformylglycinamidine synthase: COCSUDRAFT_53438.
5. 2-(Formamido)-N1-(5'-phosphoribosyl)acetamidine <=> Aminoimidazole ribotide. ATP + 2-(Formamido)-N1-(5'-phosphoribosyl)acetamidine <=> ADP + Orthophosphate + Aminoimidazole ribotide (R04208, EC 6.3.3.1). Catalysed by phosphoribosylformylglycinamidine cyclo-ligase: COCSUDRAFT_13206.
6. Aminoimidazole ribotide <=> 5-Carboxyamino-1-(5-phospho-D-ribosyl)imidazole. Reaction R07404. No gene is listed for this step.
7. 5-Carboxyamino-1-(5-phospho-D-ribosyl)imidazole <=> 1-(5-Phospho-D-ribosyl)-5-amino-4-imidazolecarboxylate. Reaction R07405. No gene is listed for this step.
* Alternative to steps 6-7: Aminoimidazole ribotide <=> 1-(5-Phospho-D-ribosyl)-5-amino-4-imidazolecarboxylate. 1-(5-Phospho-D-ribosyl)-5-amino-4-imidazolecarboxylate <=> Aminoimidazole ribotide + CO2 (R04209, EC 4.1.1.21). Catalysed by phosphoribosylaminoimidazole carboxylase: COCSUDRAFT_56990.
8. 1-(5-Phospho-D-ribosyl)-5-amino-4-imidazolecarboxylate <=> 1-(5'-Phosphoribosyl)-5-amino-4-(N-succinocarboxamide)-imidazole. ATP + 1-(5-Phospho-D-ribosyl)-5-amino-4-imidazolecarboxylate + L-Aspartate <=> ADP + Orthophosphate + 1-(5'-Phosphoribosyl)-5-amino-4-(N-succinocarboxamide)-imidazole (R04591, EC 6.3.2.6). Catalysed by phosphoribosylaminoimidazole-succinocarboxamide synthase: COCSUDRAFT_37771.
9. 1-(5'-Phosphoribosyl)-5-amino-4-(N-succinocarboxamide)-imidazole <=> 1-(5'-Phosphoribosyl)-5-amino-4-imidazolecarboxamide. 1-(5'-Phosphoribosyl)-5-amino-4-(N-succinocarboxamide)-imidazole <=> Fumarate + 1-(5'-Phosphoribosyl)-5-amino-4-imidazolecarboxamide (R04559, EC 4.3.2.2). Catalysed by adenylosuccinate lyase: COCSUDRAFT_43912.
10. 1-(5'-Phosphoribosyl)-5-amino-4-imidazolecarboxamide <=> 1-(5'-Phosphoribosyl)-5-formamido-4-imidazolecarboxamide. 10-Formyltetrahydrofolate + 1-(5'-Phosphoribosyl)-5-amino-4-imidazolecarboxamide <=> Tetrahydrofolate + 1-(5'-Phosphoribosyl)-5-formamido-4-imidazolecarboxamide (R04560, EC 2.1.2.3). Catalysed by phosphoribosylaminoimidazolecarboxamide formyltransferase / IMP cyclohydrolase: COCSUDRAFT_36335.
11. 1-(5'-Phosphoribosyl)-5-formamido-4-imidazolecarboxamide <=> IMP. IMP + H2O <=> 1-(5'-Phosphoribosyl)-5-formamido-4-imidazolecarboxamide (R01127, EC 3.5.4.10). Catalysed by phosphoribosylaminoimidazolecarboxamide formyltransferase / IMP cyclohydrolase: COCSUDRAFT_36335.

Phylloquinone biosynthesis, chorismate (+ phytyl-PP) => phylloquinol (module M00932, partly present)
1. Chorismate <=> Isochorismate (R01717, EC 5.4.4.2). Catalysed by isochorismate synthase / 2-succinyl-5-enolpyruvyl-6-hydroxy-3-cyclohexene-1-carboxylate synthase / 2-succinyl-6-hydroxy-2,4-cyclohexadiene-1-carboxylate synthase / o-succinylbenzoate synthase: COCSUDRAFT_11397.
2. Isochorismate <=> 2-Succinyl-5-enolpyruvyl-6-hydroxy-3-cyclohexene-1-carboxylate. Isochorismate + 2-Oxoglutarate <=> 2-Succinyl-5-enolpyruvyl-6-hydroxy-3-cyclohexene-1-carboxylate + CO2 (R08165, EC 2.2.1.9). Catalysed by isochorismate synthase / 2-succinyl-5-enolpyruvyl-6-hydroxy-3-cyclohexene-1-carboxylate synthase / 2-succinyl-6-hydroxy-2,4-cyclohexadiene-1-carboxylate synthase / o-succinylbenzoate synthase: COCSUDRAFT_11397.
3. 2-Succinyl-5-enolpyruvyl-6-hydroxy-3-cyclohexene-1-carboxylate <=> (1R,6R)-6-Hydroxy-2-succinylcyclohexa-2,4-diene-1-carboxylate. 2-Succinyl-5-enolpyruvyl-6-hydroxy-3-cyclohexene-1-carboxylate <=> (1R,6R)-6-Hydroxy-2-succinylcyclohexa-2,4-diene-1-carboxylate + Pyruvate (R08166, EC 4.2.99.20). Catalysed by isochorismate synthase / 2-succinyl-5-enolpyruvyl-6-hydroxy-3-cyclohexene-1-carboxylate synthase / 2-succinyl-6-hydroxy-2,4-cyclohexadiene-1-carboxylate synthase / o-succinylbenzoate synthase: COCSUDRAFT_11397.
4. (1R,6R)-6-Hydroxy-2-succinylcyclohexa-2,4-diene-1-carboxylate <=> 2-Succinylbenzoate. 2-Succinylbenzoate + H2O <=> (1R,6R)-6-Hydroxy-2-succinylcyclohexa-2,4-diene-1-carboxylate (R04031, EC 4.2.1.113). Catalysed by isochorismate synthase / 2-succinyl-5-enolpyruvyl-6-hydroxy-3-cyclohexene-1-carboxylate synthase / 2-succinyl-6-hydroxy-2,4-cyclohexadiene-1-carboxylate synthase / o-succinylbenzoate synthase: COCSUDRAFT_11397.
5. 2-Succinylbenzoate <=> 2-Succinylbenzoyl-CoA. ATP + 2-Succinylbenzoate + CoA <=> AMP + Diphosphate + 2-Succinylbenzoyl-CoA (R04030, EC 6.2.1.26). Catalysed by o-succinylbenzoate---CoA ligase: COCSUDRAFT_61706.
6. 2-Succinylbenzoyl-CoA <=> 1,4-Dihydroxy-2-naphthoyl-CoA. 2-Succinylbenzoyl-CoA <=> 1,4-Dihydroxy-2-naphthoyl-CoA + H2O (R07263, EC 4.1.3.36). Catalysed by naphthoate synthase: COCSUDRAFT_37599.
7. 1,4-Dihydroxy-2-naphthoyl-CoA <=> 1,4-Dihydroxy-2-naphthoate. Reaction R07262. No gene is listed for this step.
8. 1,4-Dihydroxy-2-naphthoate <=> 2-Carboxy-1,4-naphthoquinone. Reaction R12254. No gene is listed for this step.
9. 2-Carboxy-1,4-naphthoquinone + Phytyl diphosphate <=> 2-Phytyl-1,4-naphthoquinone. Phytyl diphosphate + 2-Carboxy-1,4-naphthoquinone <=> 2-Phytyl-1,4-naphthoquinone + Diphosphate + CO2 (R12255, EC 2.5.1.130). Catalysed by 2-carboxy-1,4-naphthoquinone phytyltransferase: COCSUDRAFT_57519.
10. 2-Phytyl-1,4-naphthoquinone <=> Demethylphylloquinol. 2-Phytyl-1,4-naphthoquinone + NADPH + H+ <=> Demethylphylloquinol + NADP+ (R11061, EC 1.6.5.12). Catalysed by demethylphylloquinone reductase: COCSUDRAFT_12331.
11. Demethylphylloquinol <=> Phylloquinol. Demethylphylloquinol + S-Adenosyl-L-methionine <=> Phylloquinol + S-Adenosyl-L-homocysteine (R04994, EC 2.1.1.329). Catalysed by demethylphylloquinol methyltransferase: COCSUDRAFT_11335.

Lycopene biosynthesis, geranylgeranyl-PP => lycopene (module M00097, partly present)
1. Geranylgeranyl diphosphate <=> Prephytoene diphosphate. 2 Geranylgeranyl diphosphate <=> Diphosphate + Prephytoene diphosphate (R02065, EC 2.5.1.32). Catalysed by 15-cis-phytoene synthase: COCSUDRAFT_52083.
2. Prephytoene diphosphate <=> 15-cis-Phytoene. Prephytoene diphosphate <=> Diphosphate + 15-cis-Phytoene (R04218, EC 2.5.1.32). Catalysed by 15-cis-phytoene synthase: COCSUDRAFT_52083.
3. 15-cis-Phytoene <=> 15,9'-dicis-Phytofluene. Reaction R09653. No gene is listed for this step.
4. 15,9'-dicis-Phytofluene <=> 9,15,9'-tricis-zeta-Carotene. Reaction R09654. No gene is listed for this step.
5. 9,15,9'-tricis-zeta-Carotene <=> 9,9'-dicis-zeta-Carotene (R09655, EC 5.2.1.12). Catalysed by zeta-carotene isomerase: COCSUDRAFT_53522.
6. 9,9'-dicis-zeta-Carotene <=> 7,9,9'-tricis-Neurosporene. 9,9'-dicis-zeta-Carotene + Quinone <=> 7,9,9'-tricis-Neurosporene + Hydroquinone (R09656, EC 1.3.5.6). Catalysed by zeta-carotene desaturase: COCSUDRAFT_35471.
7. 7,9,9'-tricis-Neurosporene <=> 7,9,7',9'-tetracis-Lycopene. 7,9,9'-tricis-Neurosporene + Quinone <=> 7,9,7',9'-tetracis-Lycopene + Hydroquinone (R09658, EC 1.3.5.6). Catalysed by zeta-carotene desaturase: COCSUDRAFT_35471.
8. 7,9,7',9'-tetracis-Lycopene <=> Lycopene (R07512, EC 5.2.1.13). Catalysed by prolycopene isomerase: COCSUDRAFT_52594.
9. From the product of step 2: 15-cis-Phytoene <=> all-trans-Phytofluene. Reaction R09692. No gene is listed for this step.
10. all-trans-Phytofluene <=> all-trans-zeta-Carotene. Reaction R04787. No gene is listed for this step.
11. all-trans-zeta-Carotene <=> all-trans-Neurosporene. all-trans-zeta-Carotene + Reduced acceptor + Oxygen <=> all-trans-Neurosporene + 2 H2O + Acceptor (R04798, EC 1.3.5.6). Catalysed by zeta-carotene desaturase: COCSUDRAFT_35471.
12. all-trans-Neurosporene <=> Lycopene. all-trans-Neurosporene + Reduced acceptor + Oxygen <=> Lycopene + Acceptor + 2 H2O (R04800, EC 1.3.5.6). Catalysed by zeta-carotene desaturase: COCSUDRAFT_35471.

Pimeloyl-ACP biosynthesis, BioC-BioH pathway, malonyl-ACP => pimeloyl-ACP (module M00572, partly present)
1. Malonyl-[acyl-carrier protein] <=> Malonyl-[acp] methyl ester. Reaction R09543. No gene is listed for this step.
2. Malonyl-[acp] methyl ester <=> 3-Ketoglutaryl-[acp] methyl ester. Malonyl-[acp] methyl ester + Malonyl-[acyl-carrier protein] <=> 3-Ketoglutaryl-[acp] methyl ester + CO2 + Acyl-carrier protein (R10115, EC 2.3.1.179). Catalysed by 3-oxoacyl-[acyl-carrier-protein] synthase II: COCSUDRAFT_11277, COCSUDRAFT_54810, COCSUDRAFT_54967.
3. 3-Ketoglutaryl-[acp] methyl ester <=> 3-Hydroxyglutaryl-[acp] methyl ester. 3-Ketoglutaryl-[acp] methyl ester + NADPH + H+ <=> 3-Hydroxyglutaryl-[acp] methyl ester + NADP+ (R10116, EC 1.1.1.100). Catalysed by 3-oxoacyl-[acyl-carrier protein] reductase: COCSUDRAFT_31421, COCSUDRAFT_33281.
4. 3-Hydroxyglutaryl-[acp] methyl ester <=> Enoylglutaryl-[acp] methyl ester. 3-Hydroxyglutaryl-[acp] methyl ester <=> Enoylglutaryl-[acp] methyl ester + H2O (R10117, EC 4.2.1.59). Catalysed by 3-hydroxyacyl-[acyl-carrier-protein] dehydratase: COCSUDRAFT_53697.
5. Enoylglutaryl-[acp] methyl ester <=> Glutaryl-[acp] methyl ester. Enoylglutaryl-[acp] methyl ester + NADPH + H+ <=> Glutaryl-[acp] methyl ester + NADP+ (R10118, EC 1.3.1.10). Catalysed by enoyl-[acyl-carrier protein] reductase I: COCSUDRAFT_65820.
6. Glutaryl-[acp] methyl ester <=> 3-Ketopimeloyl-[acp] methyl ester. Glutaryl-[acp] methyl ester + Malonyl-[acyl-carrier protein] <=> 3-Ketopimeloyl-[acp] methyl ester + CO2 + Acyl-carrier protein (R10119, EC 2.3.1.179). Catalysed by 3-oxoacyl-[acyl-carrier-protein] synthase II: COCSUDRAFT_11277, COCSUDRAFT_54810, COCSUDRAFT_54967.
7. 3-Ketopimeloyl-[acp] methyl ester <=> 3-Hydroxypimeloyl-[acp] methyl ester. 3-Ketopimeloyl-[acp] methyl ester + NADPH + H+ <=> 3-Hydroxypimeloyl-[acp] methyl ester + NADP+ (R10120, EC 1.1.1.100). Catalysed by 3-oxoacyl-[acyl-carrier protein] reductase: COCSUDRAFT_31421, COCSUDRAFT_33281.
8. 3-Hydroxypimeloyl-[acp] methyl ester <=> Enoylpimeloyl-[acp] methyl ester. 3-Hydroxypimeloyl-[acp] methyl ester <=> Enoylpimeloyl-[acp] methyl ester + H2O (R10121, EC 4.2.1.59). Catalysed by 3-hydroxyacyl-[acyl-carrier-protein] dehydratase: COCSUDRAFT_53697.
9. Enoylpimeloyl-[acp] methyl ester <=> Pimeloyl-[acyl-carrier protein] methyl ester. Enoylpimeloyl-[acp] methyl ester + NADPH + H+ <=> Pimeloyl-[acyl-carrier protein] methyl ester + NADP+ (R10122, EC 1.3.1.10). Catalysed by enoyl-[acyl-carrier protein] reductase I: COCSUDRAFT_65820.
10. Pimeloyl-[acyl-carrier protein] methyl ester <=> Pimeloyl-[acyl-carrier protein]. Reaction R09725. No gene is listed for this step.

Heme biosynthesis, bacteria, glutamyl-tRNA => coproporphyrin III => heme (module M00926, partly present)
1. L-Glutamyl-tRNA(Glu) <=> (S)-4-Amino-5-oxopentanoate. Reaction R04109 (COCSUDRAFT_14561), as in step 2 of module M00121.
2. (S)-4-Amino-5-oxopentanoate <=> 5-Aminolevulinate. Reaction R02272 (COCSUDRAFT_29973), as in step 3 of module M00121.
3. 5-Aminolevulinate <=> Porphobilinogen. Reaction R00036 (COCSUDRAFT_48948), as in step 4 of module M00121.
4. Porphobilinogen <=> Hydroxymethylbilane. Reaction R00084 (COCSUDRAFT_53003), as in step 5 of module M00121.
5. Hydroxymethylbilane <=> Uroporphyrinogen III. Reaction R03165 (COCSUDRAFT_37532), as in step 6 of module M00121.
6. Uroporphyrinogen III <=> Coproporphyrinogen III. Reaction R03197 (COCSUDRAFT_11046, COCSUDRAFT_36798), as in step 7 of module M00121.
7. Coproporphyrinogen III <=> Coproporphyrin III. Coproporphyrinogen III + 3 Oxygen <=> Coproporphyrin III + 3 Hydrogen peroxide (R04178, EC 1.3.3.15). Catalysed by protoporphyrinogen/coproporphyrinogen III oxidase: COCSUDRAFT_43582.
8. Coproporphyrin III <=> Fe-coproporphyrin III. Fe-coproporphyrin III + 2 H+ <=> Coproporphyrin III + Fe2+ (R11329, EC 4.99.1.9). Catalysed by protoporphyrin/coproporphyrin ferrochelatase: COCSUDRAFT_37848.
9. Fe-coproporphyrin III <=> Heme. Reaction R11522. No gene is listed for this step.

Methionine salvage pathway (module M00034, partly present)
1. L-Methionine <=> S-Adenosyl-L-methionine. Orthophosphate + Diphosphate + S-Adenosyl-L-methionine <=> ATP + L-Methionine + H2O (R00177, EC 2.5.1.6). Catalysed by S-adenosylmethionine synthetase: COCSUDRAFT_26819.
2. S-Adenosyl-L-methionine <=> S-Adenosylmethioninamine. S-Adenosyl-L-methionine + H+ <=> S-Adenosylmethioninamine + CO2 (R00178, EC 4.1.1.50). Catalysed by S-adenosylmethionine decarboxylase: COCSUDRAFT_31759.
3. S-Adenosylmethioninamine <=> 5'-Methylthioadenosine. S-Adenosylmethioninamine + Putrescine <=> 5'-Methylthioadenosine + Spermidine (R01920, EC 2.5.1.16). Catalysed by spermidine synthase: COCSUDRAFT_66444.
4. 5'-Methylthioadenosine <=> 5-Methylthio-D-ribose. 5'-Methylthioadenosine + H2O <=> Adenine + 5-Methylthio-D-ribose (R01401, EC 3.2.2.16). Catalysed by 5'-methylthioadenosine nucleosidase: COCSUDRAFT_19401.
5. 5-Methylthio-D-ribose <=> S-Methyl-5-thio-D-ribose 1-phosphate. Reaction R04143. No gene is listed for this step.
6. S-Methyl-5-thio-D-ribose 1-phosphate <=> S-Methyl-5-thio-D-ribulose 1-phosphate. Reaction R04420. No gene is listed for this step.
7. S-Methyl-5-thio-D-ribulose 1-phosphate <=> 2,3-Diketo-5-methylthiopentyl-1-phosphate. S-Methyl-5-thio-D-ribulose 1-phosphate <=> 2,3-Diketo-5-methylthiopentyl-1-phosphate + H2O (R07392, EC 4.2.1.109). Catalysed by methylthioribulose 1-phosphate dehydratase / enolase-phosphatase E1: COCSUDRAFT_27259.
8. 2,3-Diketo-5-methylthiopentyl-1-phosphate <=> 2-Hydroxy-3-keto-5-methylthiopentenyl-1-phosphate. Reaction R07393. No gene is listed for this step.
9. 2-Hydroxy-3-keto-5-methylthiopentenyl-1-phosphate <=> 1,2-Dihydroxy-5-(methylthio)pent-1-en-3-one. Reaction R07394. No gene is listed for this step.
* Alternative to steps 8-9: 2,3-Diketo-5-methylthiopentyl-1-phosphate <=> 1,2-Dihydroxy-5-(methylthio)pent-1-en-3-one. 2,3-Diketo-5-methylthiopentyl-1-phosphate + H2O <=> 1,2-Dihydroxy-5-(methylthio)pent-1-en-3-one + Orthophosphate (R07395, EC 3.1.3.77). Catalysed by methylthioribulose 1-phosphate dehydratase / enolase-phosphatase E1: COCSUDRAFT_27259.
10. 1,2-Dihydroxy-5-(methylthio)pent-1-en-3-one <=> 4-Methylthio-2-oxobutanoic acid. 1,2-Dihydroxy-5-(methylthio)pent-1-en-3-one + Oxygen <=> 4-Methylthio-2-oxobutanoic acid + Formate (R07364, EC 1.13.11.54). Catalysed by 1,2-dihydroxy-3-keto-5-methylthiopentene dioxygenase: COCSUDRAFT_21835.
11. 4-Methylthio-2-oxobutanoic acid => L-Methionine. Reaction R07396 or R12507. No gene is listed for this step.

Siroheme biosynthesis, glutamyl-tRNA => siroheme (module M00846, partly present)
1. L-Glutamyl-tRNA(Glu) <=> (S)-4-Amino-5-oxopentanoate. Reaction R04109 (COCSUDRAFT_14561), as in step 2 of module M00121.
2. (S)-4-Amino-5-oxopentanoate <=> 5-Aminolevulinate. Reaction R02272 (COCSUDRAFT_29973), as in step 3 of module M00121.
3. 5-Aminolevulinate <=> Porphobilinogen. Reaction R00036 (COCSUDRAFT_48948), as in step 4 of module M00121.
4. Porphobilinogen <=> Hydroxymethylbilane. Reaction R00084 (COCSUDRAFT_53003), as in step 5 of module M00121.
5. Hydroxymethylbilane <=> Uroporphyrinogen III. Reaction R03165 (COCSUDRAFT_37532), as in step 6 of module M00121.
6. Uroporphyrinogen III <=> Precorrin 2. 2 S-Adenosyl-L-methionine + Uroporphyrinogen III <=> 2 S-Adenosyl-L-homocysteine + Precorrin 2 (R03194, EC 2.1.1.107). Catalysed by uroporphyrin-III C-methyltransferase: COCSUDRAFT_27543.
7. Precorrin 2 <=> Sirohydrochlorin. Reaction R03947. No gene is listed for this step.
8. Sirohydrochlorin <=> Siroheme. Siroheme + 2 H+ <=> Fe2+ + Sirohydrochlorin (R02864, EC 4.99.1.4). Catalysed by sirohydrochlorin ferrochelatase: COCSUDRAFT_20050.

Adenine ribonucleotide degradation, AMP => Urate (module M00958, partly present)
1. AMP <=> IMP. AMP + H2O <=> IMP + Ammonia (R00181, EC 3.5.4.6). Catalysed by AMP deaminase: COCSUDRAFT_18780.
2. IMP <=> Inosine. IMP + H2O <=> Inosine + Orthophosphate (R01126, EC 3.1.3.5, 3.1.3.99, 3.1.3.-). Catalysed by 5'/3'-nucleotidase: COCSUDRAFT_16740; IMP and pyridine-specific 5'-nucleotidase: COCSUDRAFT_59997.
3. From the substrate of step 1: AMP <=> Adenosine. AMP + H2O <=> Adenosine + Orthophosphate (R00183, EC 3.1.3.5). Catalysed by 5'/3'-nucleotidase: COCSUDRAFT_16740.
4. Adenosine <=> Inosine. Reaction R01560. No gene is listed for this step.
5. Inosine <=> Hypoxanthine. Reaction R01863. No gene is listed for this step.
6. Hypoxanthine <=> Xanthine. Hypoxanthine + NAD+ + H2O <=> Xanthine + NADH + H+ (R01768, EC 1.17.1.4). Catalysed by xanthine dehydrogenase/oxidase: COCSUDRAFT_53984. Alternatively: Hypoxanthine + Oxygen + H2O <=> Xanthine + Hydrogen peroxide (R01769, EC 1.17.3.2). Catalysed by xanthine dehydrogenase/oxidase: COCSUDRAFT_53984.
7. Xanthine <=> Urate. Xanthine + NAD+ + H2O <=> Urate + NADH + H+ (R02103, EC 1.17.1.4). Catalysed by xanthine dehydrogenase/oxidase: COCSUDRAFT_53984. Alternatively: Xanthine + H2O + Oxygen <=> Urate + Hydrogen peroxide (R02107, EC 1.17.3.2). Catalysed by xanthine dehydrogenase/oxidase: COCSUDRAFT_53984.

Purine degradation, xanthine => urea (module M00546, partly present)
1. Xanthine <=> Urate. Reaction R02103 (COCSUDRAFT_53984), as in step 7 of module M00958. Alternatively: Reaction R02107 (COCSUDRAFT_53984), as in step 7 of module M00958.
2. Urate <=> 5-Hydroxyisourate. Urate + Oxygen + H2O <=> 5-Hydroxyisourate + Hydrogen peroxide (R02106, EC 1.7.3.3). Catalysed by urate oxidase: COCSUDRAFT_52384.
3. 5-Hydroxyisourate <=> 5-Hydroxy-2-oxo-4-ureido-2,5-dihydro-1H-imidazole-5-carboxylate. 5-Hydroxyisourate + H2O <=> 5-Hydroxy-2-oxo-4-ureido-2,5-dihydro-1H-imidazole-5-carboxylate (R06601, EC 3.5.2.17). Catalysed by 5-hydroxyisourate hydrolase / 2-oxo-4-hydroxy-4-carboxy-5-ureidoimidazoline decarboxylase: COCSUDRAFT_28529.
4. 5-Hydroxy-2-oxo-4-ureido-2,5-dihydro-1H-imidazole-5-carboxylate <=> (S)-Allantoin. 5-Hydroxy-2-oxo-4-ureido-2,5-dihydro-1H-imidazole-5-carboxylate <=> (S)-Allantoin + CO2 (R06604, EC 4.1.1.97). Catalysed by 5-hydroxyisourate hydrolase / 2-oxo-4-hydroxy-4-carboxy-5-ureidoimidazoline decarboxylase: COCSUDRAFT_28529.
5. (S)-Allantoin <=> Allantoate. (S)-Allantoin + H2O <=> Allantoate (R02425, EC 3.5.2.5). Catalysed by allantoinase: COCSUDRAFT_28749.
6. Allantoate <=> Urea. Reaction R02422. No gene is listed for this step.

Thiamine biosynthesis, plants, AIR (+ NAD+) => TMP/thiamine/TPP (module M00897, partly present)
1. Glycine + NAD+ <=> ADP-5-ethyl-4-methylthiazole-2-carboxylate. NAD+ + Glycine + [Protein]-L-cysteine <=> ADP-5-ethyl-4-methylthiazole-2-carboxylate + Nicotinamide + [Protein]-dehydroalanine + 3 H2O (R10685, EC 2.4.2.60). Catalysed by cysteine-dependent adenosine diphosphate thiazole synthase: COCSUDRAFT_14398.
2. ADP-5-ethyl-4-methylthiazole-2-carboxylate <=> 2-(2-Carboxy-4-methylthiazol-5-yl)ethyl phosphate. Reaction R10711. No gene is listed for this step.
3. New starting compound: Aminoimidazole ribotide <=> 4-Amino-2-methyl-5-(phosphooxymethyl)pyrimidine. Aminoimidazole ribotide + S-Adenosyl-L-methionine <=> 4-Amino-2-methyl-5-(phosphooxymethyl)pyrimidine + 5'-Deoxyadenosine + L-Methionine + Formate + CO (R03472, EC 4.1.99.17). Catalysed by phosphomethylpyrimidine synthase: COCSUDRAFT_54252.
4. 4-Amino-2-methyl-5-(phosphooxymethyl)pyrimidine <=> 4-Amino-5-hydroxymethyl-2-methylpyrimidine diphosphate. Reaction R04509 (COCSUDRAFT_2352), as in step 3 of module M00899.
5. 4-Amino-5-hydroxymethyl-2-methylpyrimidine diphosphate + 2-(2-Carboxy-4-methylthiazol-5-yl)ethyl phosphate <=> Thiamin monophosphate. 4-Amino-5-hydroxymethyl-2-methylpyrimidine diphosphate + 2-(2-Carboxy-4-methylthiazol-5-yl)ethyl phosphate <=> Thiamin monophosphate + Diphosphate + CO2 (R10712, EC 2.5.1.3). Catalysed by hydroxymethylpyrimidine kinase / phosphomethylpyrimidine kinase / thiamine-phosphate diphosphorylase: COCSUDRAFT_2352.
6. Thiamin monophosphate <=> Thiamine. Thiamin monophosphate + H2O <=> Thiamine + Orthophosphate (R02135, EC 3.1.3.100). Catalysed by ribosome biogenesis GTPase / thiamine phosphate phosphatase: COCSUDRAFT_17957.
7. Thiamine <=> Thiamin diphosphate. ATP + Thiamine <=> AMP + Thiamin diphosphate (R00619, EC 2.7.6.2). Catalysed by thiamine pyrophosphokinase: COCSUDRAFT_33727.

Ascorbate biosynthesis, animals, glucose-1P => ascorbate (module M00129, partly present)
1. D-Glucose 1-phosphate <=> UDP-glucose. Reaction R00289 (COCSUDRAFT_53837, COCSUDRAFT_53808, COCSUDRAFT_27155), as in step 1 of module M00854.
2. UDP-glucose <=> UDP-glucuronate. UDP-glucose + H2O + 2 NAD+ <=> UDP-glucuronate + 2 NADH + 2 H+ (R00286, EC 1.1.1.22). Catalysed by UDPglucose 6-dehydrogenase: COCSUDRAFT_23305, COCSUDRAFT_24270.
3. UDP-glucuronate <=> beta-D-Glucuronoside. UDP-glucuronate + ROH <=> UDP + beta-D-Glucuronoside (R01383, EC 2.4.1.17). Catalysed by glucuronosyltransferase: COCSUDRAFT_46052, COCSUDRAFT_46961, COCSUDRAFT_62318, COCSUDRAFT_65542, COCSUDRAFT_66757.
4. beta-D-Glucuronoside <=> D-Glucuronate. Reaction R01478. No gene is listed for this step.
5. D-Glucuronate <=> L-Gulonate. L-Gulonate + NADP+ <=> D-Glucuronate + NADPH + H+ (R01481, EC 1.1.1.2). Catalysed by alcohol dehydrogenase (NADP+): COCSUDRAFT_48592, COCSUDRAFT_56609, COCSUDRAFT_56610.
6. L-Gulonate <=> L-Gulono-1,4-lactone. L-Gulono-1,4-lactone + H2O <=> L-Gulonate (R02933, EC 3.1.1.17). Catalysed by gluconolactonase: COCSUDRAFT_39799.
7. L-Gulono-1,4-lactone => Ascorbate. Reaction R03184 then R00647 or R10053. No gene is listed for this step.

Malonate semialdehyde pathway, propanoyl-CoA => acetyl-CoA (module M00013, partly present)
1. Propanoyl-CoA <=> Propenoyl-CoA. Propanoyl-CoA + Oxygen <=> Propenoyl-CoA + Hydrogen peroxide (R12356, EC 1.3.3.6). Catalysed by acyl-CoA oxidase: COCSUDRAFT_37437, COCSUDRAFT_52469, COCSUDRAFT_54075, COCSUDRAFT_61996, COCSUDRAFT_66324.
2. Propenoyl-CoA <=> 3-Hydroxypropionyl-CoA. Reaction R03045. No gene is listed for this step.
3. 3-Hydroxypropionyl-CoA <=> 3-Hydroxypropanoate. 3-Hydroxypropanoate + CoA <=> 3-Hydroxypropionyl-CoA + H2O (R03158, EC 3.1.2.4). Catalysed by 3-hydroxyisobutyryl-CoA hydrolase: COCSUDRAFT_47992, COCSUDRAFT_59623.
4. 3-Hydroxypropanoate <=> 3-Oxopropanoate. 3-Hydroxypropanoate + NAD+ <=> 3-Oxopropanoate + NADH + H+ (R01608, EC 1.1.1.59). Catalysed by 3-hydroxyisobutyrate/3-hydroxypropionate dehydrogenase: COCSUDRAFT_17252.
5. 3-Oxopropanoate <=> Acetyl-CoA. 3-Oxopropanoate + CoA + NAD+ <=> Acetyl-CoA + CO2 + NADH + H+ (R00705, EC 1.2.1.18, 1.2.1.27). Catalysed by malonate-semialdehyde dehydrogenase (acetylating) / methylmalonate-semialdehyde dehydrogenase: COCSUDRAFT_29754. Alternatively: 3-Oxopropanoate + CoA + NADP+ <=> Acetyl-CoA + CO2 + NADPH + H+ (R00706, EC 1.2.1.18). Catalysed by malonate-semialdehyde dehydrogenase (acetylating) / methylmalonate-semialdehyde dehydrogenase: COCSUDRAFT_29754.

C4-dicarboxylic acid cycle, NAD - malic enzyme type (module M00171, partly present)
1. Phosphoenolpyruvate <=> Oxaloacetate. Reaction R00345 (COCSUDRAFT_15132, COCSUDRAFT_52173), as in step 1 of module M00170.
2. Oxaloacetate <=> L-Aspartate. Reaction R00355 (COCSUDRAFT_26357, COCSUDRAFT_54664, COCSUDRAFT_18195), as in step 2 of module M00170.
3. L-Aspartate <=> Oxaloacetate. Reaction R00355 (COCSUDRAFT_26357, COCSUDRAFT_54664, COCSUDRAFT_18195), as in step 2 of module M00170.
4. Oxaloacetate <=> (S)-Malate. Reaction R00342 (COCSUDRAFT_22780, COCSUDRAFT_29829, COCSUDRAFT_14794, COCSUDRAFT_22460, COCSUDRAFT_54363), as in step 10 of module M00009.
5. (S)-Malate <=> Pyruvate. (S)-Malate + NAD+ <=> Pyruvate + CO2 + NADH + H+ (R00214, EC 1.1.1.39). Catalysed by malate dehydrogenase (decarboxylating): COCSUDRAFT_54433.
6. Pyruvate <=> L-Alanine. L-Alanine + 2-Oxoglutarate <=> Pyruvate + L-Glutamate (R00258, EC 2.6.1.2). Catalysed by alanine transaminase: COCSUDRAFT_23319; glutamate--glyoxylate aminotransferase: COCSUDRAFT_26706.
7. L-Alanine <=> Pyruvate. Reaction R00258 (COCSUDRAFT_23319, COCSUDRAFT_26706), as in step 6 of module M00171.
